219334.4 (emmamglass/ProbioticsAndWomensHealth): Streptomycin biosynthesis
Organism: Lacticaseibacillus casei DSM 20011 = JCM 1134 = ATCC 393
7 reactions and 16 genes.
The model file names no subsystems; reactions are grouped by the subsystem or pathway that their identifiers have in BiGG, VMH, KEGG or MetaCyc, so a group may be only a fragment of its pathway.
Gene identifiers with a prefix, such as paci:A4V11_09675, appear to be sequence matches in KEGG and can belong to other species.

- TTP + Glucose-1-phosphate <=> dTDPglucose + PPi in the cytosol. Dttp:Alpha-D-Glucose-1-Phosphate Thymidylyltransferase (EC 2.7.7.24), encoded by paci:A4V11_09675.
- dTDPglucose => dTDP-4-oxo-6-deoxy-D-glucose + H2O in the cytosol. Dtdp-Glucose 4,6-Dehydratase (EC 4.2.1.46), encoded by lrl:LC705_02038.
- dTDP-4-oxo-6-deoxy-D-glucose <=> dTDP-4-oxo-L-rhamnose in the cytosol. dTDP-4-dehydro-6-deoxy-D-glucose 3,5-epimerase (EC 5.1.3.13), encoded by lrh:LGG_01998.
- dTDP-4-oxo-L-rhamnose + NADPH + H+ <=> dTDP-rhamnose + NADP in the cytosol. Dtdp-4-Dehydrorhamnose Reductase (EC 1.1.1.133), encoded by lrh:LGG_01996.
- D-Glucose + ATP <=> ADP + H+ + D-glucose-6-phosphate in the cytosol. Hexokinase (EC 2.7.1.1, 2.7.1.2), encoded by rge:RGE_02550 or rdp:RD2015_3675 or lrl:LC705_01688 or lcr:LCRIS_00900 or myl:C3E77_01360 or jag:GJA_2998 or aon:DEH84_11885 or ljo:LJ_0195 or brh:RBRH_01407.
- Inositol 3-phosphate + H2O => Phosphate + L-Inositol in the cytosol. Myo-Inositol-1(Or 4)-Monophosphatase (EC 3.1.3.25), encoded by lrl:LC705_01340.
- NAD + L-Inositol <=> 2-Inosose + NADH + H+ in the cytosol. myo-Inositol:NAD+ 2-oxidoreductase (EC 1.1.1.18), encoded by lrh:LGG_00266 or lrh:LGG_00267.

Genes: paci:A4V11_09675, rge:RGE_02550, rdp:RD2015_3675, lrl:LC705_01688, lcr:LCRIS_00900, myl:C3E77_01360, jag:GJA_2998, aon:DEH84_11885, ljo:LJ_0195, brh:RBRH_01407, lrl:LC705_02038, lrl:LC705_01340, lrh:LGG_00266, lrh:LGG_00267, lrh:LGG_01996, lrh:LGG_01998